Pyrimidine catabolism in an organism or community that the file does not name
Subsystem of P1_B6 (Mvgnu/glyclact), a genome-scale metabolic model of an organism or community that the file does not name. It holds 5 reactions and 2 genes.
The model file names no subsystems; reactions are grouped by the subsystem or pathway that their identifiers have in BiGG, VMH, KEGG or MetaCyc, so a group may be only a fragment of its pathway.

1. Dihydropyrimidinase (5,6-dihydrouracil) (DHPM1), EC 3.5.2.2
   5,6-dihydrouracil + H2O => N-Carbamoyl-beta-alanine + H+  (cytosol)

2. Dihydropyrimidinase (dihydrothymine) (DHPM2), EC 3.5.2.2
   5,6-Dihydrothymine + H2O => 3-Ureidoisobutyrate + H+  (cytosol)

3. Beta-ureidopropionase (D-3-amino-isobutanoate forming) (BUP2)
   3-Ureidoisobutyrate + H2O + 2 H+ => D-3-Amino-isobutanoate + CO2 + Ammonium  (cytosol)
   Genes: ODOCAPHA_01389

4. Dihydrouracil dehydrogenase (NADP) (DURAD), EC 1.3.1.2
   5,6-dihydrouracil + NADP+ <=> H+ + NADPH + Uracil  (cytosol)
   Genes: ODOCAPHA_04410

5. Dihydrothymin dehydrogenase (NADP) (DURAD2), EC 1.3.1.2
   5,6-Dihydrothymine + NADP+ <=> H+ + NADPH + Thymine  (cytosol)
   Genes: ODOCAPHA_04410